Pathway: Sulfur relay system - Haloarcula sp. CBA1115
KEGG pathway hab04122
Organism: Haloarcula sp. CBA1115 (Prokaryotes > Archaea > Methanobacteriota > Haloarcula)
Derived from the reference map by orthology, which does not show that the pathway is active here.
Class: Genetic Information Processing > Folding, sorting and degradation

Ubiquitin and ubiquitin-like proteins (Ubls) are signalling messengers that control many cellular functions, such as cell proliferation, apoptosis, and DNA repair. It is suggested that Ub-protein modification evolved from prokaryotic sulfurtransfer systems. Molybdenum cofactor (Moco) and thiamin are sulfur-containing cofactors whose biosynthesis includes a key sulfur transfer step that uses unique sulfur carrier proteins, MoaD and ThiS. Ubiquitin, MoaD, and ThiS are all structurally related proteins whose C-termini are activated through adenylation by homologous E1-like enzymes. s2T biosynthesis may share similar chemistry with Moco and thiamin synthesis. In Saccharomyces cerevisiae, Urm1 and Uba4 function as part of a ubl protein conjugation system, though they have sequence homology to bacterial sulfur-transfer enzymes and the ability to function in sulfur transfer.

Interactions and regulation (reference wiring, genes placed by orthology)
- Key: -> activation, -| inhibition, => induced expression, =| repressed expression, --- binding, -+- dissociation, ..> indirect effect, -/- lost interaction, ... state change.
- SG26_05260 [moaD]/SG26_11195 [moaD] -> SG26_16835 [MOCS2B]

Genes
- SG26_05575: thiosulfate sulfurtransferase [K01011; EC 2.8.1.1, 2.8.1.2]
- SG26_05580: thiosulfate sulfurtransferase [K01011; EC 2.8.1.1, 2.8.1.2]
- SG26_18275: SirA family protein [K04085; EC 2.8.1.-]
- SG26_17735: SirA family protein [K04085; EC 2.8.1.-]
- SG26_17755: hypothetical protein [K04085; EC 2.8.1.-]
- SG26_16835: bifunctional molybdopterin-guanine dinucleotide biosynthesis protein MobB/MoaE [K03635; EC 2.8.1.12]
- SG26_02050: radical SAM protein [K03639; EC 4.1.99.22]
- SG26_05260: molybdopterin converting factor [K03636]
- SG26_11195: small archaeal modifier protein 1 [K03636]
- SG26_16840: cyclic pyranopterin monophosphate synthase [K03637; EC 4.6.1.17]
- SG26_16845: molybdenum cofactor biosynthesis protein B [K03638; EC 2.7.7.75]
- SG26_17040: tRNA sulfurtransferase [K03151; EC 2.8.1.4]
- SG26_07305: small archaeal modifier protein 2 [K03154]
